Glycerolipid metabolism in an organism or community that the file does not name
Subsystem of Aliivibrio_sp_A24_bc68_testmultiplegenomes (TheMEMOLab/SalmonMicrobialGenomeAtlas_SMGA), a genome-scale metabolic model of an organism or community that the file does not name. It holds 3 reactions and 8 genes.
The model file names no subsystems; reactions are grouped by the subsystem or pathway that their identifiers have in BiGG, VMH, KEGG or MetaCyc, so a group may be only a fragment of its pathway.

1. ATP glycerol 3 phosphotransferase (R_rxn00615), EC 2.7.1.30
   ATP + Glycerol => H+ + ADP + Glycerol 3-phosphate  (cytosol)
   Genes: Aliivibrio_sp._A24_bc68__testmultiplegenomes.RAST.CDS.4162

2. Glycerol NAD plus oxidoreductase (R_rxn00763), EC 1.1.1.-, 1.1.1.1, 1.1.1.21
   NAD+ + Glycerol <=> H+ + NADH + D-Glyceraldehyde  (cytosol)
   Genes: Aliivibrio_sp._A24_bc68__testmultiplegenomes.RAST.CDS.1716 or Aliivibrio_sp._A24_bc68__testmultiplegenomes.RAST.CDS.3956 or Aliivibrio_sp._A24_bc68__testmultiplegenomes.RAST.CDS.1916 or Aliivibrio_sp._A24_bc68__testmultiplegenomes.RAST.CDS.1717 or Aliivibrio_sp._A24_bc68__testmultiplegenomes.RAST.CDS.1610

3. D Glyceraldehyde NAD plus oxidoreductase (R_rxn01286), EC 1.2.1.3
   H2O + NAD+ + D-Glyceraldehyde => 2 H+ + NADH + glyc_R  (cytosol)
   Genes: Aliivibrio_sp._A24_bc68__testmultiplegenomes.RAST.CDS.943 or Aliivibrio_sp._A24_bc68__testmultiplegenomes.RAST.CDS.1719

Genes: Aliivibrio_sp._A24_bc68__testmultiplegenomes.RAST.CDS.4162, Aliivibrio_sp._A24_bc68__testmultiplegenomes.RAST.CDS.1716, Aliivibrio_sp._A24_bc68__testmultiplegenomes.RAST.CDS.3956, Aliivibrio_sp._A24_bc68__testmultiplegenomes.RAST.CDS.1916, Aliivibrio_sp._A24_bc68__testmultiplegenomes.RAST.CDS.1717, Aliivibrio_sp._A24_bc68__testmultiplegenomes.RAST.CDS.1610, Aliivibrio_sp._A24_bc68__testmultiplegenomes.RAST.CDS.943, Aliivibrio_sp._A24_bc68__testmultiplegenomes.RAST.CDS.1719